# Cardiolipin Biosynthesis CL(18:0/18:1(11Z)/18:1(11Z)/18:2(9Z,12Z)) (SMP0081353, PW082369)

Organism: Arabidopsis thaliana
Category: Metabolic

## Description
Cardiolipin (CL) is an important component of the inner mitochondrial membrane, and it is essential for the optimal function of numerous enzymes that are involved in mitochondrial energy metabolism (Wikipedia). Cardiolipin biosynthesis occurs mainly in the mitochondria. All membrane-localized enzymes are coloured dark green in the image. First, dihydroxyacetone phosphate (or glycerone phosphate) from glycolysis is used by the chloroplastic enzyme glycerol-3-phosphate dehydrogenase [NAD(+)] to synthesize sn-glycerol 3-phosphate. Second, the mitochondrial enzyme glycerol-3-phosphate acyltransferase esterifies an acyl-group to the sn-1 position of sn-glycerol 3-phosphate to form 1-acyl-sn-glycerol 3-phosphate (lysophosphatidic acid or LPA). Third, the enzyme 1-acyl-sn-glycerol-3-phosphate acyltransferase converts LPA into phosphatidic acid (PA or 1,2-diacyl-sn-glycerol 3-phosphate) by esterifying an acyl-group to the sn-2 position of the glycerol backbone. PA is then transferred to the inner mitochondrial membrane to continue cardiolipin synthesis. Fourth, magnesium-dependent phosphatidate cytidylyltransferase catalyzes the conversion of PA into CDP-diacylglycerol. Fifth, CDP-diacylglycerol--glycerol-3-phosphate 3-phosphatidyltransferase synthesizes phosphatidylglycerophosphate (PGP). Sixth, phosphatidylglycerophosphatase and protein-tyrosine phosphatase dephosphorylates PGP to form phosphatidylglycerol (PG). Last, cardiolipin synthase catalyzes the synthesis of cardiolipin by transferring a phosphatidyl group from a second CDP-diacylglycerol to PG. It requires a divalent metal cation cofactor.

## Steps
1. NADH + Dihydroxyacetone phosphate + Hydrogen Ion => NAD + Glycerol 3-phosphate; enzyme: Glycerol-3-phosphate dehydrogenase [NAD(+)], chloroplastic (DHAPRD)
2. Stearoyl-CoA + Glycerol 3-phosphate => Coenzyme A + LPA(18:0/0:0); enzyme: glycerol-3-phosphate acyltransferase 1 (GPAT1)
3. LPA(18:0/0:0) + cis-Vaccenoyl-CoA => Coenzyme A + PA(18:0/18:1(11Z)); enzyme: 1-acyl-sn-glycerol-3-phosphate acyltransferase 3 (LPAT3)
4. Transport: PA(18:0/18:1(11Z)) [Mitochondrial Outer Membrane] => PA(18:0/18:1(11Z)) [Mitochondrial Inner Membrane]
5. Cytidine triphosphate + PA(18:0/18:1(11Z)) => CDP-DG(18:0/18:1(11Z)) + Pyrophosphate; enzyme: Phosphatidate cytidylyltransferase 1 (CDS1); EC 2.7.7.41
6. CDP-DG(18:0/18:1(11Z)) + Glycerol 3-phosphate => Cytidine monophosphate + PGP(18:0/18:1(11Z)); enzyme: CDP-diacylglycerol--glycerol-3-phosphate 3-phosphatidyltransferase 1, chloroplastic (PGP1); EC 2.7.8.5
7. Water + PGP(18:0/18:1(11Z)) => PG(18:0/18:1(11Z)) + Phosphate; enzyme: Putative dual specificity protein phosphatase DSP8 (AT2G35680)
8. PG(18:0/18:1(11Z)) + CDP-DG(18:1(11Z)/18:2(9Z,12Z)) => Cytidine monophosphate + CL(18:0/18:1(11Z)/18:1(11Z)/18:2(9Z,12Z)); enzyme: Cardiolipin synthase (CMP-forming), mitochondrial (CLS)

## Linked pathways
Glycolysis via Dihydroxyacetone phosphate

## Proteins
Cardiolipin synthase (CMP-forming), mitochondrial (CLS, Q93YW7); Phosphatidate cytidylyltransferase 1 (CDS1, O04928); 1-acyl-sn-glycerol-3-phosphate acyltransferase 3 (LPAT3, Q9SYC8); Putative dual specificity protein phosphatase DSP8 (AT2G35680, Q9ZQP1); glycerol-3-phosphate acyltransferase 1 (GPAT1, Q9SHJ5); CDP-diacylglycerol--glycerol-3-phosphate 3-phosphatidyltransferase 1, chloroplastic (PGP1, O80952); Glycerol-3-phosphate dehydrogenase [NAD(+)] 1, chloroplastic (DHAPRD, Q9SCX9)

## Metabolites
CDP-DG(18:0/18:1(11Z)); CDP-DG(18:1(11Z)/18:2(9Z,12Z)); CL(18:0/18:1(11Z)/18:1(11Z)/18:2(9Z,12Z)); Coenzyme A; Cytidine monophosphate; Cytidine triphosphate; Dihydroxyacetone phosphate; Glycerol 3-phosphate; Hydrogen Ion; LPA(18:0/0:0); NAD; NADH; PA(18:0/18:1(11Z)); PG(18:0/18:1(11Z)); PGP(18:0/18:1(11Z)); Phosphate; Pyrophosphate; Stearoyl-CoA; Water; cis-Vaccenoyl-CoA